Reactions with no subsystem in Ruminococcus flavefaciens
Subsystem of Ruminococcus flavefaciens FD-1 (cgj-tang/MAMBO_MCMC_run), a genome-scale metabolic model of Ruminococcus flavefaciens. It holds 11 reactions and 20 genes.

- O-Acetyl-L-homoserine + Reduced thioredoxin + thiosulfate(2-) ⇌ acetate + H+ + L-homocysteine + Sulfite + Oxidized thioredoxin in the cytosol. O-Acetyl-L-homoserine acetate-lyase (EC 2.5.1.49), encoded by 641112.4.peg.1515 [g90] or 641112.4.peg.359 [g91].
- 2-Carboxy-2,5-dihydro-5-oxofuran-2-acetate + H+ → 5-Oxo-4,5-dihydrofuran-2-acetate + CO2 in the cytosol. 4-carboxymuconolactone decarboxylase (EC 4.1.1.44), encoded by g.2724.peg.408 [g181] or g.2724.peg.874 [g182] or g.2724.peg.30 [g183].
- 16 ATP + 8 Reduced ferredoxin + 16 H2O + 2 Nitrogen → 16 ADP + 8 Oxidized ferredoxin + 2 Hydrogen + 12 H+ + 4 Ammonium + 16 phosphate in the cytosol. Nitrogenase (EC 1.19.6.1), encoded by g.2724.peg.3014 [g446] or g.2724.peg.1833 [g447] or g.2724.peg.2856 [g448].
- CO2 + Reduced ferredoxin + Succinyl-CoA ⇌ 2-Oxoglutarate + CoA + Oxidized ferredoxin + H+ in the cytosol. 2-oxoglutarate synthase (rev) (EC 1.2.7.3), encoded by 641112.4.peg.399 [g473] and 641112.4.peg.400 [g474] and 641112.4.peg.401 [g475] and 641112.4.peg.402 [g476].
- Glycerol 3-phosphate + Stearoyl-CoA (n-C18:0CoA) → 1-octadecanoyl-sn-glycerol 3-phosphate + CoA in the cytosol. Stearoyl-glycerol-3-phosphate O-acyltransferase, encoded by (g.2724.peg.904 [g307] or g.2724.peg.3755 [g308]) and g.2724.peg.3362 [g306].
- GTP + Thymidine → dTMP + GDP + H+ in the cytosol. thymidine kinase GTPThymidine (EC 2.7.1.21), no gene assigned.
- ATP + D-glycerate → 3-Phospho-D-glycerate + ADP + H+ in the cytosol. ATP:(R)-glycerate 3-phosphotransferase Glycine, serine and threonine metabolism EC:2.7.1.31, encoded by g.2724.peg.3642 [g577] or g.2724.peg.3220 [g356].
- Isocitrate + NADP+ ⇌ oxalatosuccinate(3-) + H+ + NADPH in the cytosol. Isocitrate:NADP+ oxidoreductase (decarboxylating) Citrate cycle (TCA cycle) EC:1.1.1.42, encoded by g.2724.peg.2806 [g719] or g.2724.peg.2800 [g718].
- oxalatosuccinate(3-) + H+ → 2-Oxoglutarate + CO2 in the cytosol. Oxalosuccinate:NADP+ oxidoreductase (decarboxylating) Citrate cycle (TCA cycle) EC:1.1.1.42, encoded by g.2724.peg.2800 [g718] or g.2724.peg.2806 [g719].
- Formamidopyrimidine nucleoside triphosphate + H2O → 2,5-Diaminopyrimidine nucleoside triphosphate + Formate + H+ in the cytosol. Formamidopyrimidine nucleoside triphosphate 7,8-8,9-dihydrolase Folate biosynthesis EC:3.5.4.16, encoded by g.2724.peg.58 [g720].
- 0.0079397 10-Formyltetrahydrofolate + 0.0079397 2-Demethylmenaquinone 8 + 0.0079397 5-Methyltetrahydrofolate + 0.0079397 acyl carrier protein + 0.0018061 Peptidoglycan polymer (n subunits) + 0.0079397 Adenosylcobalamin + 0.0018061 Anteisoheptadecanoyllipoteichoic acid (n=24), linked, unsubstituted + 0.0018061 Anteisoheptadecanoyllipoteichoic acid (n=24), linked, N-acetyl-D-glucosamine + 0.0018061 Anteisoheptadecanoyllipoteichoic acid (n=24), linked, D-alanine substituted + 0.0018061 Anteisoheptadecanoyllipoteichoic acid (n=24), linked, glucose substituted + 0.26756 L-alanine + 0.0079397 S-Adenosyl-L-methionine + 0.1934 L-argininium(1+) + 0.14833 L-asparagine + 0.14833 L-aspartate(1-) + 41.2914 ATP + 0.0079397 calcium(2+) + 0.0079397 Chloride + 0.0085871 cardiolipin (tetraoctadecanoyl, n-C18:0) + 0.0085871 cardiolipin (14-methyl-hexadecanoyl, anteiso-C17) + 0.0085871 cardiolipin (15-methyl-hexadecanoyl, iso-C17) + 0.0079397 CoA + 0.0079397 Co2+ + 0.026124 CTP + 0.0079397 Cu2+ + 0.056954 L-cysteine + 0.014776 dATP + 0.012099 dCTP + 0.012099 dGTP + DNA replication + 0.014776 dTTP + 0.0079397 FAD + 0.0079397 Fe2+ + 0.0079397 Fe3+ + 0.26101 L-glutamine + 0.26101 L-glutamate(1-) + 0.40933 Glycine + 0.0018061 glycerol teichoic acid (n=45), linked, unsubstituted + 0.0018061 glycerol teichoic acid (n=45), linked, D-ala substituted + 0.0018061 glycerol teichoic acid (n=45), linked, glucose substituted + 0.0079397 Reduced glutathione + 0.042403 GTP + 41.257 H+ + 0.081948 L-histidine + 0.0018061 Isoheptadecanoyllipoteichoic acid (n=24), linked, unsubstituted + 0.0018061 Isoheptadecanoyllipoteichoic acid (n=24), linked, N-acetyl-D-glucosamine + 0.0018061 Isoheptadecanoyllipoteichoic acid (n=24), linked, D-alanine substituted + 0.0018061 Isoheptadecanoyllipoteichoic acid (n=24), linked, glucose substituted + 0.27043 L-isoleucine + 0.0079397 potassium + 0.34746 L-leucine + 0.3237 L-lysinium(1+) + 0.1135 L-methionine + 0.0079397 magnesium + 0.0079397 Mn2+ + 0.0079397 Menaquinone 8 + 0.0079397 NAD+ + 0.0079397 NADP+ + 0.0085871 phosphatidylethanolamine (dioctadecanoyl, n-C18:0) + 0.0085871 Phosphatidylethanolamine (14-methyl-hexadecanoyl, anteiso-C17) + 0.0085871 Phosphatidylethanolamine (15-methyl-hexadecanoyl, iso-C17) + 0.0085871 Phosphatidylglycerol (dioctadecanoyl, n-C18:0) + 0.0085871 Phosphatidylglycerol (14-methyl-hexadecanoyl, anteiso-C17) + 0.0085871 Phosphatidylglycerol (15-methyl-hexadecanoyl, iso-C17) + 0.17619 L-phenylalanine + 0.0079397 Protoheme + 0.16103 L-proline + Protein biosynthesis + 0.0079397 Putrescine + 0.0079397 Pyridoxal 5'-phosphate + 0.0079397 Ubiquinone-8 + 0.0079397 Riboflavin + RNA transcription + 0.21675 L-serine + 0.0079397 Siroheme + 0.0079397 sulfate + 0.0079397 Spermidine + 0.0018061 Stearoyllipoteichoic acid (n=24), linked, unsubstituted + 0.0018061 Stearoyllipoteichoic acid (n=24), linked, N-acetyl-D-glucosamine + 0.0018061 Stearoyllipoteichoic acid (n=24), linked, D-alanine substituted + 0.0018061 Stearoyllipoteichoic acid (n=24), linked, glucose substituted + 0.0018061 minor teichoic acid (acetylgalactosamine glucose phosphate, n=30) + 0.0079397 5,6,7,8-Tetrahydrofolate + 0.0079397 Thiamine diphosphate + 0.18684 L-threonine + 0.054496 L-tryptophan + 0.11104 L-tyrosine + 0.0018061 Undecaprenyl diphosphate + 0.028225 UTP + 0.30772 L-valine + 0.0079397 Zinc → 0.0072242 Peptidoglycan polymer (n-1 subunits) + 41.257 ADP + 0.0079397 apoprotein + Produced biomass + 0.0079397 Cobinamide + 0.0079397 5,6-Dimethylbenzimidazole + 45.354 H2O + 41.2491 phosphate + 0.1849 Diphosphate in the cytosol. biomass0, no gene assigned.